One subsystem of FNEF8-bin_25_2_model_KBase_model (celawson87/reverseEcology), a genome-scale metabolic model of an organism or community that the file does not name: 9 reactions and 6 genes.
The model file names no subsystems; reactions are grouped by the subsystem or pathway that their identifiers have in BiGG, VMH, KEGG or MetaCyc, so a group may be only a fragment of its pathway.

1. (S)-2-Methyl-3-oxopropanoyl-CoA:pyruvate carboxyltransferase, EC 2.1.3.1
   Pyruvate + D-methylmalonyl-CoA ⇌ Oxaloacetate + Propionyl-CoA  (cytosol_0)
   Genes: FNEF8-bin_25_2.CDS.6638

2. Malonyl CoA pyruvate carboxytransferase, EC 2.1.3.1
   Pyruvate + Malonyl-CoA ⇌ Acetyl-CoA + Oxaloacetate  (cytosol_0)
   Genes: FNEF8-bin_25_2.CDS.6638

3. Propanoate:CoA ligase (ADP-forming), EC 6.2.1.13
   ATP + CoA + Propionate ⇌ ADP + Phosphate + Propionyl-CoA  (cytosol_0)
   Genes: FNEF8-bin_25_2.CDS.7279

4. 3 oxopropanoate NADP oxidoreductase CoA malonylating, EC 1.2.1.-, 1.2.1.18, 1.2.1.75
   NADP + CoA + 3-Oxopropanoate ⇌ NADPH + H+ + Malonyl-CoA  (cytosol_0)
   Genes: FNEF8-bin_25_2.CDS.8735

5. glycerone phosphate phosphate lyase methylglyoxal forming, EC 4.2.3.3
   Glycerone-phosphate → Phosphate + 2-Oxopropanal  (cytosol_0)
   Genes: FNEF8-bin_25_2.CDS.7329

6. ATP propanoate adenylyltransferase, EC 6.2.1.1, 6.2.1.17
   PPi + Propionyladenylate → ATP + Propionate  (cytosol_0)
   Genes: FNEF8-bin_25_2.CDS.7279

7. Propionyladenylate CoA propionyltransferase, EC 6.2.1.1, 6.2.1.17
   CoA + Propionyladenylate → AMP + H+ + Propionyl-CoA  (cytosol_0)
   Genes: FNEF8-bin_25_2.CDS.7279

8. (S)-Methylmalonyl-CoA hydrolase, EC 3.1.2.17
   H2O + D-methylmalonyl-CoA ⇌ CoA + H+ + Methylmalonate  (cytosol_0)
   Genes: FNEF8-bin_25_2.CDS.5561

9. 2-Hydroxybutyrate:NAD+ oxidoreductase, EC 1.1.1.27
   NAD + 2-Hydroxybutyrate ⇌ NADH + H+ + 2-Oxobutyrate  (cytosol_0)
   Genes: FNEF8-bin_25_2.CDS.6575

Subsystem: Propanoate metabolism